Tryptophan metabolism in Ruminococcus gnavus ATCC 29149
Subsystem of AGORA 1.03 Ruminococcus gnavus ATCC 29149, a genome-scale metabolic model of Ruminococcus gnavus ATCC 29149. It holds 9 reactions and 9 genes.

1. anthranilate synthase (ANS), EC 4.1.3.27
   chorismate + L-glutamine -> anthranilate + L-glutamate(1-) + H+ + pyruvate  (cytosol)
   Genes: 411470.6.peg.1139 and 411470.6.peg.1140

2. anthranilate phosphoribosyltransferase (ANPRT), EC 2.4.2.18
   anthranilate + 5-Phospho-alpha-D-ribose 1-diphosphate -> Diphosphate + N-(5-Phospho-D-ribosyl)anthranilate  (cytosol)
   Genes: 411470.6.peg.1141

3. phosphoribosylanthranilate isomerase (PRAI), EC 5.3.1.24
   N-(5-Phospho-D-ribosyl)anthranilate <-> 1-(2-Carboxyphenylamino)-1-deoxy-D-ribulose 5-phosphate  (cytosol)
   Genes: 411470.6.peg.1143 or 411470.6.peg.2608

4. indole-3-glycerol-phosphate synthase (IGPS), EC 4.1.1.48
   1-(2-Carboxyphenylamino)-1-deoxy-D-ribulose 5-phosphate + H+ -> C-(3-Indolyl)-glycerol 3-phosphate + CO2 + H2O  (cytosol)
   Genes: 411470.6.peg.1142

5. tryptophan synthase (indoleglycerol phosphate) (TRPS1), EC 4.2.1.20
   C-(3-Indolyl)-glycerol 3-phosphate + L-serine -> Glyceraldehyde 3-phosphate + H2O + L-tryptophan  (cytosol)
   Genes: 411470.6.peg.1144 and 411470.6.peg.1145

6. tryptophan transaminase (TRPTA), EC 2.6.1.27
   2-Oxoglutarate + L-tryptophan <-> L-glutamate(1-) + Indolepyruvate  (cytosol)
   Genes: 411470.6.peg.306

7. tryptophan synthase (indoleglycerol phosphate) (TRPS3), EC 4.1.2.8, 4.2.1.20
   C-(3-Indolyl)-glycerol 3-phosphate -> Glyceraldehyde 3-phosphate + Indole  (cytosol)
   Genes: 411470.6.peg.1144 and 411470.6.peg.1145

8. tryptophan synthase (indole) (TRPS2), EC 4.2.1.122, 4.2.1.20
   Indole + L-serine -> H2O + L-tryptophan  (cytosol)
   Genes: 411470.6.peg.1144 and 411470.6.peg.1145

9. anthranilate synthase 2 (ANS2), EC 4.1.3.27
   chorismate + Ammonium -> anthranilate + H2O + H+ + pyruvate  (cytosol)
   Genes: 411470.6.peg.1139 and 411470.6.peg.1140